L_lactis_310 (DriesClose/Validation-PaRMMoSaHN): thiamine diphosphate biosynthesis III (Staphylococcus)
Organism: an organism or community that the file does not name
4 reactions and 1 gene.

1. ATP:thiamine diphosphotransferase, EC 2.7.6.2
   ATP + Thiamin → H+ + TPP + AMP  (cytosol)
   KEGG R00619; MetaNetX MNXR104886

2. ATP:thiamine-diphosphate phosphotransferase, EC 2.7.6.2
   TPP + ATP → ADP + Thiamin triphosphate  (cytosol)
   KEGG R00616; MetaNetX MNXR104888

3. 2-methyl-4-amino-5-hydroxymethylpyrimidine-diphosphate:4-methyl-5-(2-phosphoethyl)-thiazole 2-methyl-4-aminopyridine-5-methenyltransferase, EC 2.5.1.3
   4-Methyl-5--2-phosphoethyl-thiazole + 4-Amino-2-methyl-5-diphosphomethylpyrimidine → PPi + Thiamine phosphate  (cytosol)
   Genes: MAHDIM_07205
   KEGG R03223; MetaNetX MNXR104908

4. thiamine-phosphate diphosphorylase, EC 2.5.1.3
   H+ + 4-Amino-2-methyl-5-diphosphomethylpyrimidine + 2-(2-Carboxy-4-methylthiazol-5-yl)ethyl phosphate → PPi + CO2 + Thiamine phosphate  (cytosol)
   Genes: MAHDIM_07205